One subsystem of cmtKEGG (sysbiomics/Cordyceps_militaris-GEM), a genome-scale metabolic model of an organism or community that the file does not name: 7 reactions and 3 genes.

- Octanoyl-[acp] + Apoprotein <-> Acyl-carrier protein + Protein N6-(octanoyl)lysine in the system. octanoyl-[acp]:protein N6-octanoyltransferase (EC 2.3.1.181), encoded by CCM_03425. Included by getKEGGModelFromOrganism (without HMMs)
- Lipoyl-[acp] + Apoprotein <-> Acyl-carrier protein + Protein N6-(lipoyl)lysine in the system. lipoyl-[acp]:protein N6-lipoyltransferase (EC 2.3.1.181), encoded by CCM_03425. Included by getKEGGModelFromOrganism (without HMMs)
- 2 S-Adenosyl-L-methionine + Protein N6-(octanoyl)lysine + 2 Sulfur donor <-> 2 L-Methionine + 2 5'-Deoxyadenosine + Protein N6-(lipoyl)lysine in the system. protein N6-(octanoyl)lysine:sulfur sulfurtransferase (EC 2.8.1.8), encoded by CCM_04889. Included by getKEGGModelFromOrganism (without HMMs)
- 2 S-Adenosyl-L-methionine + Octanoyl-[acp] + 2 Sulfur donor <-> 2 L-Methionine + 2 5'-Deoxyadenosine + Lipoyl-[acp] in the system. octanoyl-[acp]:sulfur sulfurtransferase (EC 2.8.1.8), encoded by CCM_04889. Included by getKEGGModelFromOrganism (without HMMs)
- Lipoyl-AMP + Apoprotein <-> AMP + Protein N6-(lipoyl)lysine in the system. rxn07585 (EC 6.3.1.20), encoded by CCM_02165. Included by getKEGGModelFromOrganism (without HMMs)
- ATP + Apoprotein + (R)-Lipoate <-> Diphosphate + AMP + Protein N6-(lipoyl)lysine in the system. [lipoyl-carrier protein]-L-lysine:lipoate ligase (AMP-forming) (EC 6.3.1.20), encoded by CCM_02165. Included by getKEGGModelFromOrganism (without HMMs)
- ATP + (R)-Lipoate <-> Diphosphate + Lipoyl-AMP in the system. ATP:lipoate adenylyltransferase (EC 6.3.1.20), encoded by CCM_02165. Included by getKEGGModelFromOrganism (without HMMs)

Genes: CCM_03425, CCM_04889, CCM_02165

Subsystem: Lipoic acid metabolism